One subsystem of Koduru2022 - Lactobacillus plantarum WCFS1  (mifne/co-cultivation-metabolic-atlas), a genome-scale metabolic model of Lactiplantibacillus plantarum WCFS1: 24 reactions and 37 genes.

1. fructokinase
   ATP + D-Fructose => ADP + D-Fructose 6-phosphate + H+  (cytoplasm)
   Genes: COBRAProtein317 or COBRAProtein318

2. phosphofructokinase, EC 2.7.1.11
   ATP + D-Fructose 6-phosphate => ADP + D-Fructose 1,6-bisphosphate + H+  (cytoplasm)
   Genes: COBRAProtein593

3. fructose-bisphosphate aldolase, EC 4.1.2.13
   D-Fructose 1,6-bisphosphate <=> Dihydroxyacetone phosphate + Glyceraldehyde 3-phosphate  (cytoplasm)
   Genes: COBRAProtein296

4. triose-phosphate isomerase, EC 5.3.1.1
   Dihydroxyacetone phosphate <=> Glyceraldehyde 3-phosphate  (cytoplasm)
   Genes: COBRAProtein773

5. glyceraldehyde-3-phosphate dehydrogenase (NAD), EC 1.2.1.12, 1.2.1.59
   Glyceraldehyde 3-phosphate + Nicotinamide adenine dinucleotide + Phosphate <=> 3-Phospho-D-glyceroyl phosphate + H+ + Nicotinamide adenine dinucleotide - reduced  (cytoplasm)
   Genes: COBRAProtein347

6. phosphoglycerate kinase, EC 2.7.2.3
   3-Phospho-D-glyceroyl phosphate + ADP <=> 3-Phospho-D-glycerate + ATP  (cytoplasm)
   Genes: COBRAProtein618

7. phosphoglycerate mutase, EC 5.4.2.1, 5.4.2.11, 5.4.2.12
   3-Phospho-D-glycerate <=> D-Glycerate 2-phosphate  (cytoplasm)
   Genes: COBRAProtein623 or COBRAProtein625 or COBRAProtein626 or COBRAProtein628 or COBRAProtein629 or COBRAProtein630 or COBRAProtein631 or COBRAProtein632 or COBRAProtein624 or COBRAProtein627

8. enolase, EC 4.2.1.11
   D-Glycerate 2-phosphate <=> H2O + Phosphoenolpyruvate  (cytoplasm)
   Genes: COBRAProtein289 or COBRAProtein290

9. pyruvate kinase, EC 2.7.1.40
   ADP + H+ + Phosphoenolpyruvate => ATP + Pyruvate  (cytoplasm)
   Genes: COBRAProtein694

10. dATP:pyruvate O2-phosphotransferase
   dADP + H+ + Phosphoenolpyruvate <=> dATP + Pyruvate  (cytoplasm)
   Genes: COBRAProtein694

11. dATP:pyruvate O2-phosphotransferase
   dGDP + H+ + Phosphoenolpyruvate <=> dGTP + Pyruvate  (cytoplasm)
   Genes: COBRAProtein694

12. pyruvate kinase, EC 2.7.1.40
   H+ + Phosphoenolpyruvate + UDP => Pyruvate + UTP  (cytoplasm)
   Genes: COBRAProtein694

13. pyruvate kinase, EC 2.7.1.40
   GDP + H+ + Phosphoenolpyruvate => GTP + Pyruvate  (cytoplasm)
   Genes: COBRAProtein694

14. pyruvate kinase, EC 2.7.1.40
   CDP + H+ + Phosphoenolpyruvate => CTP + Pyruvate  (cytoplasm)
   Genes: COBRAProtein694

15. pyruvate kinase, EC 2.7.1.40
   H+ + IDP + Phosphoenolpyruvate => ITP + Pyruvate  (cytoplasm)
   Genes: COBRAProtein694

16. fructose-bisphosphatase, EC 3.1.3.11
   D-Fructose 1,6-bisphosphate + H2O => D-Fructose 6-phosphate + Phosphate  (cytoplasm)
   Genes: COBRAProtein530

17. glucose-6-phosphate isomerase, EC 5.3.1.9
   D-Glucose 6-phosphate <=> D-Fructose 6-phosphate  (cytoplasm)
   Genes: COBRAProtein331

18. 6-phospho-beta-glucosidase
   H2O + cellobiose6p => D-Glucose 6-phosphate + D-Glucose  (cytoplasm)
   Genes: COBRAProtein474 or COBRAProtein607 or COBRAProtein604 or COBRAProtein609 or COBRAProtein612 or COBRAProtein611 or COBRAProtein606 or COBRAProtein610 or COBRAProtein608 or COBRAProtein605 or COBRAProtein613

19. Glucose-6-phosphate isomerase, EC 5.1.3.15, 5.3.1.9
   D-Glucose 6-phosphate <=> beta-D-glucose 6-phosphate  (cytoplasm)
   Genes: COBRAProtein331

20. Glucose-6-phosphate isomerase, EC 5.3.1.9
   beta-D-glucose 6-phosphate => D-Fructose 6-phosphate  (cytoplasm)
   Genes: COBRAProtein331 Closed in the default model.

21. b-phosphoglucomutase, EC 5.4.2.6
   beta-D-glucose 6-phosphate <=> beta-D-Glucose 1-phosphate  (cytoplasm)
   Genes: COBRAProtein634 or COBRAProtein635

22. phosphoglucomutase, EC 5.4.2.2, 5.4.2.5, 5.4.2.8
   D-Glucose 1-phosphate <=> D-Glucose 6-phosphate  (cytoplasm)
   Genes: COBRAProtein633

23. hexokinase (D-glucose:ATP), EC 2.7.1.2
   ATP + D-Glucose => ADP + D-Glucose 6-phosphate + H+  (cytoplasm)
   Genes: COBRAProtein429

24. hexokinase (mannose:ATP)
   ATP + D-Mannose => ADP + D-Mannose 6-phosphate  (cytoplasm)
   Genes: COBRAProtein429

Subsystem: Glycolysis / Gluconeogenesis